reduced_model_S39 (LewisLabUCSD/iCHO3K): GLYCEROPHOSPHOLIPID METABOLISM
Organism: an organism or community that the file does not name
64 reactions and 108 genes.

reaction | equation | compartment | EC | gene rule | PMID
Glycerol-3-phosphate dehydrogenase | H+ + NADH + dihydroxyacetone phosphate <-> NAD+ + glycerol 3-phosphate | cytosol | 1.1.1.8, 1.1.1.94 | Gpd1 or Gpd1l | -
phosphatidyl-CMP: glycerophosphate phosphatidyltransferase | glycerol 3-phosphate + cytidine-5'-diphosphate-diacylglycerol -> H+ + cmp c9h12n3o8p + phosphatidyl glycerol phosphate | cytosol | - | Pgs1 | -
alkyl acylglycerol phosphoethanolamine transferase | H+ + 1-alkyl 2-acylglycerol + cdpethanolamine c11h19n4o11p2 <-> h2o + cmp c9h12n3o8p + 1-alkyl 2-acylglycerol 3-phosphoethanolamine | cytosol | - | Cept1 | -
phosphatidylinositol synthase (Homo sapiens) | cytidine-5'-diphosphate-diacylglycerol + myo-inositol <-> H+ + 1-phosphatidyl-1d-myo-inositol(1-) + cmp c9h12n3o8p | cytosol | - | Cdipt | -
phosphatidylinositol 4-kinase | atp c10h12n5o13p3 + 1-phosphatidyl-1d-myo-inositol(1-) -> H+ + adp c10h12n5o10p2 + 1-phosphatidyl-1d-myo-inositol 4-phosphate(3-) | cytosol | - | Pi4kb or Pi4k2a or Pi4ka | -
phosphatidylinositol 4-phosphate 5-kinase | atp c10h12n5o13p3 + 1-phosphatidyl-1d-myo-inositol 4-phosphate(3-) -> H+ + adp c10h12n5o10p2 + phosphatidylinositol 4,5-bisphosphate | cytosol | - | LOC100750926 or Pip5k1a or Pip5k1c | -
phospholipase A2 (phosphatidylinositol) | h2o + 1-phosphatidyl-1d-myo-inositol(1-) -> H+ + r total 2 position + lysophosphatidylinositol | cytosol | - | Pla2g4a or Pla2g4c or Pla2g4d or Pla2g4e or Pla2g4f or Pla2g6 or Pnpla1 or Pla2g4b | -
alkyl glycerol phosphate acyltransferase | H+ + r total 2 position + o-alkylglycerone phosphate(2-) -> h2o + 1-alkyl 2-acylglycerol 3-phosphate | cytosol | - | Agpat1 | -
alkyl glycerol phosphate hydrolase | h2o + 1-alkyl 2-acylglycerol 3-phosphate -> phosphate + 1-alkyl 2-acylglycerol | cytosol | - | - | -
CDPethanolamine:1-Alkyl-2-Acylglycerol Ethanolaminephosphotransferase | 1-alkyl 2-acylglycerol + cdpethanolamine c11h19n4o11p2 -> cmp c9h12n3o8p + 1-alkyl 2-acylglycerol 3-phosphoethanolamine | cytosol | - | Cept1 or Selenoi | -
alkyl acylglycerol phosphocholine transferase | cdpcholine c14h25n4o11p2 + 1-alkyl 2-acylglycerol -> H+ + h2o + 1-alkyl 2-acylglycerol 3-phosphocholine + cmp c9h12n3o8p | cytosol | - | Cept1 | -
Phospholipase A2 - Alkyl Acyl Pchol | h2o + 1-alkyl 2-acylglycerol 3-phosphocholine -> H+ + 1-alkyl 2-lysoglycerol 3-phosphocholine + r total 2 position | cytosol | - | Pla2g4a or Pla2g4c or Pla2g4d or Pla2g4e or Pla2g4f or Pla2g6 or Pnpla1 or LOC100768312 or Pla2g4b or Pla2g6 | -
Acyl Coenzyme A:1-Alkyl-Sn-Glycero-3-Phosphocholine O-Acyltransferase | rtotalcoa c + 1-alkyl 2-lysoglycerol 3-phosphocholine -> CoA + 1-alkyl 2-acylglycerol 3-phosphocholine | cytosol | - | Lpcat2 or Lpcat3 or LOC103161085 or Lpcat4 | -
alkyl glycerol phosphocholine acetyl transferase | acetyl-coa + 1-alkyl 2-lysoglycerol 3-phosphocholine -> CoA + 1-alkyl 2-acteylglycerol 3-phosphocholine | cytosol | - | LOC100768815 or Lpcat2 or LOC103161085 or Lpcat3 or Lpcat4 or Lpgat1 | -
Platelet-activating factor acetylhydrolase | h2o + 1-alkyl 2-acteylglycerol 3-phosphocholine -> H+ + acetate + 1-alkyl 2-lysoglycerol 3-phosphocholine | cytosol | - | Pafah2 or (LOC100774126 and Pafah1b3) or Pafah1b1 or LOC100774126 or Pafah1b3 | -
Lysophosphatidylinositol acyltransferase | rtotalcoa c + lysophosphatidylinositol -> CoA + 1-phosphatidyl-1d-myo-inositol(1-) | cytosol | - | Mboat7 | -
Phosphatidylglycerol phosphate phosphatase (cho) | h2o + phosphatidyl glycerol phosphate -> phosphate + phosphatidylglycerol(1-) | cytosol | - | Ptpmt1 | -
phospholipase A2 (phosphatidylglycerol) | h2o + phosphatidylglycerol(1-) -> H+ + r total 2 position + 1 acyl phosphoglycerol | cytosol | - | Pla2g2d or Pla2g10 or Pla2g2e or Pla2g2a | -
Lysophosphatidylglycerol acyltransferase | rtotalcoa c + 1 acyl phosphoglycerol -> CoA + phosphatidylglycerol(1-) | cytosol | - | Mboat1 or Lpgat1 | -
glycerol-3-phosphate acyltransferase | glycerol 3-phosphate + rtotalcoa c -> CoA + lysophosphatidic acid | cytosol | - | Gpam or Gpat3 or Gpat4 or Gpat2 | -
glycerol kinase | atp c10h12n5o13p3 + glycerol -> H+ + adp c10h12n5o10p2 + glycerol 3-phosphate | mitochondrion | 2.7.1.30 | Gk5 | -
CDP-Diacylglycerol-Glycerol-3-Phosphate 3-Phosphatidyltransferase | glycerol 3-phosphate + cytidine-5'-diphosphate-diacylglycerol -> H+ + cmp c9h12n3o8p + phosphatidyl glycerol phosphate | mitochondrion | - | Pgs1 | -
glycerol-3-phosphate acyltransferase | glycerol 3-phosphate + rtotalcoa -> CoA + lysophosphatidic acid | mitochondrion | - | Gpam or Gpat2 | -
1-acylglycerol-3-phosphate O-acyltransferase 1 | rtotal2coa + lysophosphatidic acid -> CoA + phosphatidate(2-) | mitochondrion | - | Agpat5 or Gpat2 or Agpat4 or Abhd5 or Mboat2 or Gpat3 or Agpat2 or Agpat1 or Agpat5 or Agpat3 or Lclat1 | -
phosphatidate cytidylyltransferase | H+ + ctp c9h12n3o14p3 + phosphatidate(2-) -> diphosphate + cytidine-5'-diphosphate-diacylglycerol | mitochondrion | - | Cds1 or Cds2 | -
Formate Dehydrogenase | 2 H+ + 2 NADPH + palmitoyl-coa (n-c16:0coa) -> CoA + 2 NADP+ + hexadecanol | peroxisome | - | LOC100758702 or Far1 | -
1-Acyl-Glycerone-3-Phosphate:Long-Chain-Alcohol O-3-Phospho-2-Oxopropanyltransferase | Dihydroxyacetone phosphate acyl ester + hexadecanol -> hexadecanoate (n-c16:0) + o-alkylglycerone phosphate(2-) | peroxisome | - | Agps | -
phosphatidylethanolamine N-methyltransferase | 3 s-adenosyl-l-methionine + phosphatidylethanolamine -> 3 H+ + 3 s-adenosyl-l-homocysteine + phosphatidylcholine | endoplasmic reticulum | - | Pemt | -
choline phosphatase | h2o + phosphatidylcholine -> H+ + choline c5h14no + phosphatidate(2-) | endoplasmic reticulum | - | Pld1 or Pld2 or Pld3 or Pld4 | -
Phospholipase A2, extracellular | h2o + phosphatidylcholine -> H+ + lysophosphatidylcholine + r total 2 position | extracellular space | - | Pla2g5 or Pla2g12a or Pla2g2f or Pla2g2d or Pla2g10 or Pla2g2e or Pla2g4e or Pla2g2a or Pla2g3 or Pla2g4b | -
Phosphatidylserine decarboxylase | H+ + phosphatidylserine -> co2 + phosphatidylethanolamine | mitochondrion | - | Pisd | -
phosphatidylethanolamine N-methyltransferase | 3 s-adenosyl-l-methionine + phosphatidylethanolamine -> 3 H+ + 3 s-adenosyl-l-homocysteine + phosphatidylcholine | mitochondrion | - | Pemt | -
Beta-Galactosidase, Lysosomal | h2o + ganglioside gm1 -> d-galactose + n-acetyl-beta-d-galactosaminyl-(1->4)-[alpha-n-acetylneuraminosyl-(2->3)]-beta-d-galactosyl-beta-d-glucosyl-(1<->1)-ceramide anion | lysosome | - | (Ctsa and Glb1 and Galns and Neu1 and Psap) or (Ctsa and Glb1 and Galns and Neu1 and Gm2a) or (Ctsa and Glb1 and Psap) or (Ctsa and Glb1 and Gm2a) | -
Hexosaminidase A, Lysosomal | h2o + n-acetyl-beta-d-galactosaminyl-(1->4)-[alpha-n-acetylneuraminosyl-(2->3)]-beta-d-galactosyl-beta-d-glucosyl-(1<->1)-ceramide anion -> n-acetyl-d-galactosamine + alpha-n-acetylneuraminosyl-(2->3)-beta-d-galactosyl-(1->4)-beta-d-glucosylceramide(1-); gm3 | lysosome | - | Hexa and (LOC100756951 or LOC100756663 or LOC100766960) and Gm2a | -
Beta-Galactosidase, Lysosomal | h2o + gibberellin a1(1-) -> d-galactose + gibberellin a2 | lysosome | - | (Ctsa and Glb1 and Galns and Neu1 and Psap) or (Ctsa and Glb1 and Galns and Neu1 and Gm2a) or (Ctsa and Glb1 and Psap) or (Ctsa and Glb1 and Gm2a) | -
Hexosaminidase A;Lysosomal Or Hexosaminidase B;Lysosomal | h2o + gibberellin a2 -> n-acetyl-d-galactosamine + galactosyl glucosyl ceramide | lysosome | - | Hexa and (LOC100756951 or LOC100756663 or LOC100766960) and Gm2a | -
Alpha-Galactosidase, Lysosomal | h2o + trihexosyl ceramide -> d-galactose + galactosyl glucosyl ceramide | lysosome | - | Gla and Psap | -
Ceramide phosphate Phosphatase | h2o + ceramide 1-phosphate(2-) -> phosphate + n-acylsphingosine | cytosol | - | Plpp3 or Plpp1 or Plpp2 or Plpp5 or Plpp7 | -
alkyl glycerol phosphate reductase | H+ + NADPH + 1-alkyldihydroxyacetone phosphate -> NADP+ + o-alkylglycerone phosphate(2-) | cytosol | - | - | -
choline phosphate cytididyltransferase | H+ + ctp c9h12n3o14p3 + choline phosphate c5h13no4p -> diphosphate + cdpcholine c14h25n4o11p2 | cytosol | 2.7.7.15 | Pcyt1a or Pcyt1b | -
choline phosphotransferase | Diacylglycerol + cdpcholine c14h25n4o11p2 -> H+ + phosphatidylcholine + cmp c9h12n3o8p | cytosol | - | Cept1 or Chpt1 | -
Phospholipase A2, cytosolic | h2o + phosphatidylcholine -> H+ + lysophosphatidylcholine + r total 2 position | cytosol | - | Pla2g6 or Pla2g3 or Pla2g4a or Pla2g12a or Pla2g5 or Pla2g2f or Pla2g4b or Pla2g4e or Pla2g4c or Pla2g4f or LOC100768312 or Pla2g2a or Pla2g2e or Pla2g4d | -
lysophospholipase | h2o + lysophosphatidylcholine -> H+ + rtotal c + sn-glycero-3-phosphocholine | cytosol | - | Pla2g4a or Lypla1 or LOC100759021 | -
Glycerophosphodiester phosphodiesterase (Glycerophosphocholine) | h2o + sn-glycero-3-phosphocholine -> H+ + glycerol 3-phosphate + choline c5h14no | cytosol | 3.1.4.2, 3.1.4.46 | Gpcpd1 | -
Phosphatidylserine synthase 1 cho | l-serine + phosphatidylcholine <-> phosphatidylserine + choline c5h14no | cytosol | - | Ptdss1 | -
Phosphatidylserine synthase 2 cho | l-serine + phosphatidylethanolamine <-> phosphatidylserine + ethanolamine | cytosol | - | LOC100763873 or Ptdss2 or Ptdss1 | -
Ethanolamine kinase | atp c10h12n5o13p3 + ethanolamine -> H+ + adp c10h12n5o10p2 + ethanolamine phosphate c2h7no4p | cytosol | 2.7.1.82 | Etnk2 or Etnk1 or (Chkb and Chka) | -
phosphoethanolamine cytidyltransferase | H+ + ctp c9h12n3o14p3 + ethanolamine phosphate c2h7no4p -> diphosphate + cdpethanolamine c11h19n4o11p2 | cytosol | 2.7.7.14 | Pcyt2 | -
ethanolamine phosphotransferase | Diacylglycerol + cdpethanolamine c11h19n4o11p2 -> H+ + phosphatidylethanolamine + cmp c9h12n3o8p | cytosol | 2.7.8.1 | Cept1 or Selenoi | -
Phospholipase D | h2o + phosphatidylethanolamine -> H+ + phosphatidate(2-) + ethanolamine | cytosol | - | Pld1 or Pld3 or Pld2 or Pld4 | -
phosphatidate cytidylyltransferase | H+ + phosphatidate(2-) + ctp c9h12n3o14p3 -> diphosphate + cytidine-5'-diphosphate-diacylglycerol | cytosol | - | Cds1 or Cds2 | -
phospholipase A2 (phosphatidylethanolamine) | h2o + phosphatidylethanolamine -> H+ + lysophosphatidylethanolamine + r total 2 position | cytosol | - | Pla2g4d or Pla2g4f or Pla2g4b or Pla2g3 or Pla2g2f or LOC100761323 or Pla2g5 or Pla2g10 or Pla2g2d or Pla2g2e or Pla2g2a | -
Lysophospholipase | h2o + lysophosphatidylethanolamine -> H+ + r total 2 position + sn-glycerol-3-pe | cytosol | - | Lypla2 or Pnpla6 or Pla2g15 or Pla2g4a or Pnpla7 or Pnpla8 or Plb1 or Aspg or Clcf1 | -
Sn-Glycero-3-Phosphoethanolamine Glycerophosphohydrolase | h2o + sn-glycerol-3-pe -> H+ + glycerol 3-phosphate + ethanolamine | cytosol | - | Gpcpd1 | -
Lysophosphatidylethanolamine acyltransferase | lysophosphatidylethanolamine + rtotalcoa c -> CoA + phosphatidylethanolamine | cytosol | - | Lpcat2 or Lpcat3 or LOC103161085 or Lpcat4 | -
BiGGRxn49 | H+ + phosphatidylserine <-> co2 + phosphatidylethanolamine | cytosol | - | Pisd | -
Sphinganine 1-phosphate aldolase | ethanolamine phosphate c2h7no4p + hexadecanal c16h32o -> sphinganine 1 phosphate c18h39no5p | cytosol | - | Sgpl1 | -
phospholipase A2 (phosphatidylserine) | h2o + phosphatidylserine -> H+ + r total 2 position + lysophosphatidylserine | cytosol | - | Ddhd1 or Pla1a | -
Lysophosphatidylserine acyltransferase | rtotalcoa c + lysophosphatidylserine -> CoA + phosphatidylserine | cytosol | - | Lpcat3 or Lpcat4 or Mboat1 | -
Lysophosphatidylcholine acyltransferase | rtotalcoa c + lysophosphatidylcholine -> CoA + phosphatidylcholine | cytosol | - | LOC100768815 or Lpcat2 or LOC103161085 or Lpcat3 or Lpcat4 | -
Hydroxy alkyl chain synthasis | 2 H+ + 2 NADPH + rtotalcoa <-> CoA + 2 NADP+ + hydroxy alkyl chain | peroxisome | - | - | -
alkylglycerone phosphate synthase | Dihydroxyacetone phosphate acyl ester + hydroxy alkyl chain -> H+ + 1-alkyldihydroxyacetone phosphate + rtotal | peroxisome | - | Agps | -
dilysocardiolipin acyltransferase | H+ + rtotalcoa c + 2,2'-dilysocardiolipin -> CoA + monolysocardiolipin | cytosol | - | Lclat1 | -
phospholipase A2 (monolysocardiolipin) | h2o + monolysocardiolipin -> 2 H+ + r total 2 position + 2,2'-dilysocardiolipin | cytosol | - | Pla2g4a or Pla2g4c or Pla2g4d or Pla2g4e or Pla2g4f or Pla2g6 or Pnpla1 or Pla2g4b | -